Cardiolipin Biosynthesis CL(i-12:0/21:0/21:0/a-25:0) (SMP0253015)

Organism: Homo sapiens
Category: Metabolite Pathway / Metabolic

Description:
Cardiolipin (CL) is an important component of the inner mitochondrial membrane where it constitutes about 20% of the total lipid composition. It is essential for the optimal function of numerous enzymes that are involved in mitochondrial energy metabolism (Wikipedia). Cardiolipin biosynthesis occurs mainly in the mitochondria, but there also exists an alternative synthesis route for CDP-diacylglycerol that takes place in the endoplasmic reticulum. This second route may supplement this pathway. All membrane-localized enzymes are coloured dark green in the image. First, dihydroxyacetone phosphate (or glycerone phosphate) from glycolysis is used by the cytosolic enzyme glycerol-3-phosphate dehydrogenase [NAD(+)] to synthesize sn-glycerol 3-phosphate. Second, the mitochondrial outer membrane enzyme glycerol-3-phosphate acyltransferase esterifies an acyl-group to the sn-1 position of sn-glycerol 3-phosphate to form 1-acyl-sn-glycerol 3-phosphate (lysophosphatidic acid or LPA). Third, the enzyme 1-acyl-sn-glycerol-3-phosphate acyltransferase converts LPA into phosphatidic acid (PA or 1,2-diacyl-sn-glycerol 3-phosphate) by esterifying an acyl-group to the sn-2 position of the glycerol backbone. PA is then transferred to the inner mitochondrial membrane to continue cardiolipin synthesis. Fourth, magnesium-dependent phosphatidate cytidylyltransferase catalyzes the conversion of PA into CDP-diacylglycerol. Fifth, CDP-diacylglycerol--glycerol-3-phosphate 3-phosphatidyltransferase synthesizes phosphatidylglycerophosphate (PGP). Sixth, phosphatidylglycerophosphatase and protein-tyrosine phosphatase dephosphorylates PGP to form phosphatidylglycerol (PG). Last, cardiolipin synthase catalyzes the synthesis of cardiolipin by transferring a phosphatidyl group from a second CDP-diacylglycerol to PG. It requires a divalent metal cation cofactor.

References:
PMID 16678169, PMID 21173190, PMID 22409430, PMID 18238778, PMID 16460752, PMID 24549054, PMID 7772607, PMID 14702039, PMID 17974005